Pathway: Biosynthesis of amino acids - Bacillus thuringiensis serovar chinensis CT-43
KEGG pathway btc01230
Organism: Bacillus thuringiensis serovar chinensis CT-43 (Prokaryotes > Bacteria > Bacilli > Bacillus)
Projected from a reference pathway through KEGG orthologs, so not all of it need apply to this organism.
Class: Pathway map

This map presents a modular architecture of the biosynthesis pathways of twenty amino acids, which may be viewed as consisting of the core part and its extensions. The core part is the KEGG module for conversion of three-carbon compounds from glyceraldehyde-3P to pyruvate, together with the pathways around serine and glycine. This KEGG module is the most conserved one in the KEGG MODULE database and is found in almost all the completely sequenced genomes. The extensions are the pathways containing the reaction modules RM001, RM033, RM032, and RM002 for biosynthesis of branched-chain amino acids (left) and basic amino acids (bottom), and the pathways for biosynthesis of histidine and aromatic amino acids (top right). It is interesting to note that the so-called essential amino acids that cannot be synthesized in human and other organisms generally appear in these extensions. Furthermore, the bottom extension of basic amino acids appears to be most divergent containing multiple pathways for lysine biosynthesis and multiple gene sets for arginine biosynthesis.

## Valine/isoleucine biosynthesis, pyruvate => valine / 2-oxobutanoate => isoleucine (module M00019, complete in this genome)
(1) Pyruvate => (S)-2-Acetolactate. (S)-2-Acetolactate + CO2 <=> 2 Pyruvate (R00226, EC 2.2.1.6). Catalysed by acetolactate synthase I/II/III large subunit: alsS (CT43_CH0836), ilvB (CT43_CH1326), ilvB2 (CT43_CH1712); acetolactate synthase I/III small subunit: ilvH (CT43_CH1327), CT43_CH1713.
(2) (S)-2-Acetolactate <=> 3-Hydroxy-3-methyl-2-oxobutanoic acid (R05071, EC 1.1.1.86). Catalysed by ketol-acid reductoisomerase: ilvC1 (CT43_CH1328), ilvC2 (CT43_CH1714).
(3) 3-Hydroxy-3-methyl-2-oxobutanoic acid => (R)-2,3-Dihydroxy-3-methylbutanoate. (R)-2,3-Dihydroxy-3-methylbutanoate + NADP+ <=> 3-Hydroxy-3-methyl-2-oxobutanoic acid + NADPH + H+ (R04440, EC 1.1.1.86). Catalysed by ketol-acid reductoisomerase: ilvC1, ilvC2.
* Alternative to steps 2-3: (S)-2-Acetolactate => (R)-2,3-Dihydroxy-3-methylbutanoate. (R)-2,3-Dihydroxy-3-methylbutanoate + NADP+ <=> (S)-2-Acetolactate + NADPH + H+ (R04439, EC 1.1.1.86). Catalysed by ketol-acid reductoisomerase: ilvC1, ilvC2.
(4) (R)-2,3-Dihydroxy-3-methylbutanoate => 3-Methyl-2-oxobutanoic acid. (R)-2,3-Dihydroxy-3-methylbutanoate <=> 3-Methyl-2-oxobutanoic acid + H2O (R04441, EC 4.2.1.9). Catalysed by dihydroxy-acid dehydratase: ilvD (CT43_CH1715).
(5) 3-Methyl-2-oxobutanoic acid <=> L-Valine. L-Valine + 2-Oxoglutarate <=> 3-Methyl-2-oxobutanoic acid + L-Glutamate (R01214, EC 2.6.1.42). Catalysed by branched-chain amino acid aminotransferase: ilvE1 (CT43_CH1325), ilvE2 (CT43_CH1711).
(6) New starting compound: 2-Oxobutanoate => (S)-2-Aceto-2-hydroxybutanoate. Pyruvate + 2-Oxobutanoate <=> (S)-2-Aceto-2-hydroxybutanoate + CO2 (R08648, EC 2.2.1.6). Catalysed by acetolactate synthase I/II/III large subunit: alsS, ilvB, ilvB2; acetolactate synthase I/III small subunit: ilvH, CT43_CH1713.
(7) (S)-2-Aceto-2-hydroxybutanoate <=> (R)-3-Hydroxy-3-methyl-2-oxopentanoate (R05069, EC 1.1.1.86). Catalysed by ketol-acid reductoisomerase: ilvC1, ilvC2.
(8) (R)-3-Hydroxy-3-methyl-2-oxopentanoate => (R)-2,3-Dihydroxy-3-methylpentanoate. (R)-2,3-Dihydroxy-3-methylpentanoate + NADP+ <=> (R)-3-Hydroxy-3-methyl-2-oxopentanoate + NADPH + H+ (R05068, EC 1.1.1.86). Catalysed by ketol-acid reductoisomerase: ilvC1, ilvC2.
(9) (R)-2,3-Dihydroxy-3-methylpentanoate => (S)-3-Methyl-2-oxopentanoic acid. (R)-2,3-Dihydroxy-3-methylpentanoate <=> (S)-3-Methyl-2-oxopentanoic acid + H2O (R05070, EC 4.2.1.9). Catalysed by dihydroxy-acid dehydratase: ilvD.
(10) (S)-3-Methyl-2-oxopentanoic acid <=> L-Isoleucine. L-Isoleucine + 2-Oxoglutarate <=> (S)-3-Methyl-2-oxopentanoic acid + L-Glutamate (R02199, EC 2.6.1.42). Catalysed by branched-chain amino acid aminotransferase: ilvE1, ilvE2.

## Lysine biosynthesis, acetyl-DAP pathway, aspartate => lysine (module M00525, complete in this genome)
(1) L-Aspartate => 4-Phospho-L-aspartate. ATP + L-Aspartate <=> ADP + 4-Phospho-L-aspartate (R00480, EC 2.7.2.4). Catalysed by aspartate kinase: dapG1 (CT43_CH1684), dapG2 (CT43_CH3741).
(2) 4-Phospho-L-aspartate => L-Aspartate 4-semialdehyde. L-Aspartate 4-semialdehyde + Orthophosphate + NADP+ <=> 4-Phospho-L-aspartate + NADPH + H+ (R02291, EC 1.2.1.11). Catalysed by aspartate-semialdehyde dehydrogenase: asd (CT43_CH2323).
(3) L-Aspartate 4-semialdehyde => (2S,4S)-4-Hydroxy-2,3,4,5-tetrahydrodipicolinate. L-Aspartate 4-semialdehyde + Pyruvate <=> (2S,4S)-4-Hydroxy-2,3,4,5-tetrahydrodipicolinate + H2O (R10147, EC 4.3.3.7). Catalysed by 4-hydroxy-tetrahydrodipicolinate synthase: dapA1 (CT43_CH2826), dapA2 (CT43_CH3740).
(4) (2S,4S)-4-Hydroxy-2,3,4,5-tetrahydrodipicolinate => 2,3,4,5-Tetrahydrodipicolinate. 2,3,4,5-Tetrahydrodipicolinate + NAD+ + H2O <=> (2S,4S)-4-Hydroxy-2,3,4,5-tetrahydrodipicolinate + NADH + H+ (R04198, EC 1.17.1.8). Catalysed by 4-hydroxy-tetrahydrodipicolinate reductase: dapB (CT43_CH1459). Alternatively: 2,3,4,5-Tetrahydrodipicolinate + NADP+ + H2O <=> (2S,4S)-4-Hydroxy-2,3,4,5-tetrahydrodipicolinate + NADPH + H+ (R04199, EC 1.17.1.8). Catalysed by 4-hydroxy-tetrahydrodipicolinate reductase: dapB.
(5) 2,3,4,5-Tetrahydrodipicolinate => N-Acetyl-L-2-amino-6-oxopimelate. 2,3,4,5-Tetrahydrodipicolinate + Acetyl-CoA + H2O <=> N-Acetyl-L-2-amino-6-oxopimelate + CoA (R04364, EC 2.3.1.89). Catalysed by tetrahydrodipicolinate N-acetyltransferase: CT43_CH3987.
(6) N-Acetyl-L-2-amino-6-oxopimelate => N6-Acetyl-LL-2,6-diaminoheptanedioate. N6-Acetyl-LL-2,6-diaminoheptanedioate + 2-Oxoglutarate <=> N-Acetyl-L-2-amino-6-oxopimelate + L-Glutamate (R04467, EC 2.6.1.-). Catalysed by aminotransferase: CT43_CH4016.
(7) N6-Acetyl-LL-2,6-diaminoheptanedioate => LL-2,6-Diaminoheptanedioate. N6-Acetyl-LL-2,6-diaminoheptanedioate + H2O <=> Acetate + LL-2,6-Diaminoheptanedioate (R02733, EC 3.5.1.47). Catalysed by N-acetyldiaminopimelate deacetylase: CT43_CH3986.
(8) LL-2,6-Diaminoheptanedioate <=> meso-2,6-Diaminoheptanedioate (R02735, EC 5.1.1.7). Catalysed by diaminopimelate epimerase: dapF (CT43_CH4996).
(9) meso-2,6-Diaminoheptanedioate => L-Lysine. meso-2,6-Diaminoheptanedioate <=> L-Lysine + CO2 (R00451, EC 4.1.1.20). Catalysed by diaminopimelate decarboxylase: lysA (CT43_CH1348).

## Methionine biosynthesis, aspartate => homoserine => methionine (module M00017, complete in this genome)
(1) L-Aspartate => 4-Phospho-L-aspartate. Reaction R00480 (dapG1, dapG2), as in step 1 of module M00525.
(2) 4-Phospho-L-aspartate => L-Aspartate 4-semialdehyde. Reaction R02291 (asd), as in step 2 of module M00525.
(3) L-Aspartate 4-semialdehyde => L-Homoserine. L-Homoserine + NAD+ <=> L-Aspartate 4-semialdehyde + NADH + H+ (R01773, EC 1.1.1.3). Catalysed by homoserine dehydrogenase: hom1 (CT43_CH1921), CT43_CH2538, hom2 (CT43_CH5444). Alternatively: L-Homoserine + NADP+ <=> L-Aspartate 4-semialdehyde + NADPH + H+ (R01775, EC 1.1.1.3). Catalysed by homoserine dehydrogenase: hom1, CT43_CH2538, hom2.
(4) L-Homoserine => O-Succinyl-L-homoserine. Succinyl-CoA + L-Homoserine <=> CoA + O-Succinyl-L-homoserine (R01777, EC 2.3.1.46). Catalysed by homoserine O-acetyltransferase/O-succinyltransferase: CT43_CH4753; homoserine O-succinyltransferase/O-acetyltransferase: metA (CT43_CH5445).
(5) O-Succinyl-L-homoserine => L-Cystathionine. O-Succinyl-L-homoserine + L-Cysteine <=> L-Cystathionine + Succinate (R03260, EC 2.5.1.48). Catalysed by cystathionine gamma-synthase: metI (CT43_CH4272).
(6) From the product of step 3: L-Homoserine => O-Phospho-L-homoserine. ATP + L-Homoserine <=> ADP + O-Phospho-L-homoserine (R01771, EC 2.7.1.39). Catalysed by homoserine kinase: thrB (CT43_CH1923).
(7) O-Phospho-L-homoserine => L-Cystathionine. Reaction R13363. No gene is listed for this step.
(8) L-Cystathionine => L-Homocysteine. L-Cystathionine + H2O <=> L-Homocysteine + Ammonia + Pyruvate (R01286, EC 4.4.1.13). Catalysed by cysteine-S-conjugate beta-lyase: CT43_CH4273; cysteine-S-conjugate beta-lyase: CT43_CH4909.
(9) L-Homocysteine => L-Methionine. 5-Methyltetrahydrofolate + L-Homocysteine <=> Tetrahydrofolate + L-Methionine (R00946, EC 2.1.1.13). Catalysed by 5-methyltetrahydrofolate--homocysteine methyltransferase: metH (CT43_CH4270); methionine synthase / methylenetetrahydrofolate reductase (NADH): CT43_CH4271. Alternatively: 5-Methyltetrahydropteroyltri-L-glutamate + L-Homocysteine <=> Tetrahydropteroyltri-L-glutamate + L-Methionine (R04405, EC 2.1.1.14). Catalysed by 5-methyltetrahydropteroyltriglutamate--homocysteine methyltransferase: metE (CT43_CH4008).

## Histidine biosynthesis, PRPP => histidine (module M00026, complete in this genome)
(1) 5-Phospho-alpha-D-ribose 1-diphosphate => 1-(5-Phospho-D-ribosyl)-ATP. 1-(5-Phospho-D-ribosyl)-ATP + Diphosphate <=> ATP + 5-Phospho-alpha-D-ribose 1-diphosphate (R01071, EC 2.4.2.17). Catalysed by ATP phosphoribosyltransferase: hisG (CT43_CH1334); ATP phosphoribosyltransferase regulatory subunit: hisZ (CT43_CH1333).
(2) 1-(5-Phospho-D-ribosyl)-ATP => Phosphoribosyl-AMP. 1-(5-Phospho-D-ribosyl)-ATP + H2O <=> Phosphoribosyl-AMP + Diphosphate (R04035, EC 3.6.1.31). Catalysed by phosphoribosyl-ATP pyrophosphohydrolase: hisE (CT43_CH1341).
(3) Phosphoribosyl-AMP => 5-(5-Phospho-D-ribosylaminoformimino)-1-(5-phosphoribosyl)-imidazole-4-carboxamide. Phosphoribosyl-AMP + H2O <=> 5-(5-Phospho-D-ribosylaminoformimino)-1-(5-phosphoribosyl)-imidazole-4-carboxamide (R04037, EC 3.5.4.19). Catalysed by phosphoribosyl-AMP cyclohydrolase: hisI (CT43_CH1340).
(4) 5-(5-Phospho-D-ribosylaminoformimino)-1-(5-phosphoribosyl)-imidazole-4-carboxamide <=> N-(5'-Phospho-D-1'-ribulosylformimino)-5-amino-1-(5''-phospho-D-ribosyl)-4-imidazolecarboxamide (R04640, EC 5.3.1.16). Catalysed by phosphoribosylformimino-5-aminoimidazole carboxamide ribotide isomerase: hisA (CT43_CH1338).
(5) N-(5'-Phospho-D-1'-ribulosylformimino)-5-amino-1-(5''-phospho-D-ribosyl)-4-imidazolecarboxamide => D-erythro-1-(Imidazol-4-yl)glycerol 3-phosphate. N-(5'-Phospho-D-1'-ribulosylformimino)-5-amino-1-(5''-phospho-D-ribosyl)-4-imidazolecarboxamide + L-Glutamine <=> D-erythro-1-(Imidazol-4-yl)glycerol 3-phosphate + 1-(5'-Phosphoribosyl)-5-amino-4-imidazolecarboxamide + L-Glutamate (R04558, EC 4.3.2.10). Catalysed by imidazole glycerol-phosphate synthase subunit HisF: hisF (CT43_CH1339); imidazole glycerol-phosphate synthase subunit HisH: hisH (CT43_CH1337).
(6) D-erythro-1-(Imidazol-4-yl)glycerol 3-phosphate => 3-(Imidazol-4-yl)-2-oxopropyl phosphate. D-erythro-1-(Imidazol-4-yl)glycerol 3-phosphate <=> 3-(Imidazol-4-yl)-2-oxopropyl phosphate + H2O (R03457, EC 4.2.1.19). Catalysed by imidazoleglycerol-phosphate dehydratase: hisB (CT43_CH1336).
(7) 3-(Imidazol-4-yl)-2-oxopropyl phosphate => L-Histidinol phosphate. L-Histidinol phosphate + 2-Oxoglutarate <=> 3-(Imidazol-4-yl)-2-oxopropyl phosphate + L-Glutamate (R03243, EC 2.6.1.9). Catalysed by histidinol-phosphate aminotransferase: hisC1 (CT43_CH1445), hisC2 (CT43_CH2943).
(8) L-Histidinol phosphate => L-Histidinol. L-Histidinol phosphate + H2O <=> L-Histidinol + Orthophosphate (R03013, EC 3.1.3.15). Catalysed by histidinol-phosphatase (PHP family): CT43_CH1342.
(9) L-Histidinol => L-Histidinal. L-Histidinol + NAD+ <=> L-Histidinal + NADH + H+ (R03012, EC 1.1.1.23). Catalysed by histidinol dehydrogenase: hisD (CT43_CH1335).
(10) L-Histidinal => L-Histidine. L-Histidinal + H2O + NAD+ <=> L-Histidine + NADH + H+ (R01163, EC 1.1.1.23). Catalysed by histidinol dehydrogenase: hisD.

## Shikimate pathway, phosphoenolpyruvate + erythrose-4P => chorismate (module M00022, complete in this genome)
(1) Phosphoenolpyruvate + D-Erythrose 4-phosphate => 2-Dehydro-3-deoxy-D-arabino-heptonate 7-phosphate. Phosphoenolpyruvate + D-Erythrose 4-phosphate + H2O <=> 2-Dehydro-3-deoxy-D-arabino-heptonate 7-phosphate + Orthophosphate (R01826, EC 2.5.1.54). Catalysed by 3-deoxy-7-phosphoheptulonate synthase / chorismate mutase: CT43_CH2945.
(2) 2-Dehydro-3-deoxy-D-arabino-heptonate 7-phosphate => 3-Dehydroquinate. 2-Dehydro-3-deoxy-D-arabino-heptonate 7-phosphate <=> 3-Dehydroquinate + Orthophosphate (R03083, EC 4.2.3.4). Catalysed by 3-dehydroquinate synthase: aroB (CT43_CH1444).
(3) 3-Dehydroquinate => 3-Dehydroshikimate. 3-Dehydroquinate <=> 3-Dehydroshikimate + H2O (R03084, EC 4.2.1.10). Catalysed by 3-dehydroquinate dehydratase II: aroQ (CT43_CH4213).
(4) 3-Dehydroshikimate => Shikimate. Shikimate + NADP+ <=> 3-Dehydroshikimate + NADPH + H+ (R02413, EC 1.1.1.25). Catalysed by shikimate dehydrogenase: aroE (CT43_CH4351), CT43_P127034.
(5) Shikimate => Shikimate 3-phosphate. ATP + Shikimate <=> ADP + Shikimate 3-phosphate (R02412, EC 2.7.1.71). Catalysed by shikimate kinase: aroK (CT43_CH4248).
(6) Shikimate 3-phosphate => 5-O-(1-Carboxyvinyl)-3-phosphoshikimate. Phosphoenolpyruvate + Shikimate 3-phosphate <=> Orthophosphate + 5-O-(1-Carboxyvinyl)-3-phosphoshikimate (R03460, EC 2.5.1.19). Catalysed by 3-phosphoshikimate 1-carboxyvinyltransferase: aroA (CT43_CH2941).
(7) 5-O-(1-Carboxyvinyl)-3-phosphoshikimate => Chorismate. 5-O-(1-Carboxyvinyl)-3-phosphoshikimate <=> Chorismate + Orthophosphate (R01714, EC 4.2.3.5). Catalysed by chorismate synthase: aroC1 (CT43_CH1443), aroC2 (CT43_CH2944).

## Glycolysis, core module involving three-carbon compounds (module M00002, complete in this genome)
(1) Glycerone phosphate <=> D-Glyceraldehyde 3-phosphate. D-Glyceraldehyde 3-phosphate <=> Glycerone phosphate (R01015, EC 5.3.1.1). Catalysed by triosephosphate isomerase (TIM): tpiA (CT43_CH5165).
(2) D-Glyceraldehyde 3-phosphate <=> 3-Phospho-D-glyceroyl phosphate. D-Glyceraldehyde 3-phosphate + Orthophosphate + NAD+ <=> 3-Phospho-D-glyceroyl phosphate + NADH + H+ (R01061, EC 1.2.1.12, 1.2.1.59). Catalysed by glyceraldehyde 3-phosphate dehydrogenase (phosphorylating): gap2 (CT43_CH5167); glyceraldehyde-3-phosphate dehydrogenase (NAD(P)+) (phosphorylating): gap1 (CT43_CH4602). Alternatively: D-Glyceraldehyde 3-phosphate + Orthophosphate + NADP+ <=> 3-Phospho-D-glyceroyl phosphate + NADPH + H+ (R01063, EC 1.2.1.59). Catalysed by glyceraldehyde-3-phosphate dehydrogenase (NAD(P)+) (phosphorylating): gap1.
(3) 3-Phospho-D-glyceroyl phosphate <=> 3-Phospho-D-glycerate. ATP + 3-Phospho-D-glycerate <=> ADP + 3-Phospho-D-glyceroyl phosphate (R01512, EC 2.7.2.3). Catalysed by phosphoglycerate kinase: pgk (CT43_CH5166).
(4) 3-Phospho-D-glycerate <=> 2-Phospho-D-glycerate. 2-Phospho-D-glycerate <=> 3-Phospho-D-glycerate (R01518, EC 5.4.2.11, 5.4.2.12). Catalysed by 2,3-bisphosphoglycerate-dependent phosphoglycerate mutase: CT43_CH1622, CT43_CH2018, gpm (CT43_CH2393), CT43_CH3687, CT43_CH5030; 2,3-bisphosphoglycerate-independent phosphoglycerate mutase: gpmI (CT43_CH5164).
(5) 2-Phospho-D-glycerate <=> Phosphoenolpyruvate. 2-Phospho-D-glycerate <=> Phosphoenolpyruvate + H2O (R00658, EC 4.2.1.11). Catalysed by enolase 1/2/3: eno (CT43_CH5163).
(6) Phosphoenolpyruvate => Pyruvate. ATP + Pyruvate <=> ADP + Phosphoenolpyruvate (R00200, EC 2.7.1.40). Catalysed by pyruvate kinase: pykA1 (CT43_CH3247), pyk (CT43_CH4618).

## Tryptophan biosynthesis, chorismate => tryptophan (module M00023, complete in this genome)
(1) Chorismate => Anthranilate. Chorismate + Ammonia <=> Anthranilate + Pyruvate + H2O (R00985, EC 4.1.3.27). Catalysed by anthranilate synthase component I: trpE (CT43_CH1170); anthranilate synthase component II: CT43_CH1171. Alternatively: Chorismate + L-Glutamine <=> Anthranilate + Pyruvate + L-Glutamate (R00986, EC 4.1.3.27). Catalysed by anthranilate synthase component I: trpE; anthranilate synthase component II: CT43_CH1171.
(2) Anthranilate => N-(5-Phospho-D-ribosyl)anthranilate. N-(5-Phospho-D-ribosyl)anthranilate + Diphosphate <=> Anthranilate + 5-Phospho-alpha-D-ribose 1-diphosphate (R01073, EC 2.4.2.18). Catalysed by anthranilate phosphoribosyltransferase: trpD (CT43_CH1172).
(3) N-(5-Phospho-D-ribosyl)anthranilate <=> 1-(2-Carboxyphenylamino)-1-deoxy-D-ribulose 5-phosphate (R03509, EC 5.3.1.24). Catalysed by phosphoribosylanthranilate isomerase: trpF (CT43_CH1174).
(4) 1-(2-Carboxyphenylamino)-1-deoxy-D-ribulose 5-phosphate => Indoleglycerol phosphate. 1-(2-Carboxyphenylamino)-1-deoxy-D-ribulose 5-phosphate <=> Indoleglycerol phosphate + CO2 + H2O (R03508, EC 4.1.1.48). Catalysed by indole-3-glycerol phosphate synthase: trpC (CT43_CH1173).
(5) Indoleglycerol phosphate => L-Tryptophan. L-Serine + Indoleglycerol phosphate <=> L-Tryptophan + D-Glyceraldehyde 3-phosphate + H2O (R02722, EC 4.2.1.20). Catalysed by tryptophan synthase alpha chain: trpA (CT43_CH1176); tryptophan synthase beta chain: trpB (CT43_CH1175).

## Ornithine biosynthesis, glutamate => ornithine (module M00028, complete in this genome)
(1) L-Glutamate => N-Acetyl-L-glutamate. Acetyl-CoA + L-Glutamate <=> CoA + N-Acetyl-L-glutamate (R00259, EC 2.3.1.1). Catalysed by amino-acid N-acetyltransferase: CT43_CH0801; glutamate N-acetyltransferase / amino-acid N-acetyltransferase: argJ (CT43_CH4145).
(2) N-Acetyl-L-glutamate => N-Acetyl-L-glutamate 5-phosphate. ATP + N-Acetyl-L-glutamate <=> ADP + N-Acetyl-L-glutamate 5-phosphate (R02649, EC 2.7.2.8). Catalysed by acetylglutamate kinase: argB (CT43_CH4144).
(3) N-Acetyl-L-glutamate 5-phosphate => N-Acetyl-L-glutamate 5-semialdehyde. N-Acetyl-L-glutamate 5-semialdehyde + Orthophosphate + NADP+ <=> N-Acetyl-L-glutamate 5-phosphate + NADPH + H+ (R03443, EC 1.2.1.38). Catalysed by N-acetyl-gamma-glutamyl-phosphate reductase: argC (CT43_CH4146).
(4) N-Acetyl-L-glutamate 5-semialdehyde => N-Acetylornithine. N-Acetylornithine + 2-Oxoglutarate <=> N-Acetyl-L-glutamate 5-semialdehyde + L-Glutamate (R02283, EC 2.6.1.11). Catalysed by acetylornithine/N-succinyldiaminopimelate aminotransferase: CT43_CH3005, argD (CT43_CH4143).
(5) N-Acetylornithine => L-Ornithine. N-Acetylornithine + H2O <=> Acetate + L-Ornithine (R00669, EC 3.5.1.16). Catalysed by acetylornithine deacetylase: CT43_CH2214. Alternatively: N-Acetylornithine + L-Glutamate <=> L-Ornithine + N-Acetyl-L-glutamate (R02282, EC 2.3.1.35). Catalysed by glutamate N-acetyltransferase / amino-acid N-acetyltransferase: argJ.

## Cysteine biosynthesis, methionine => cysteine (module M00609, complete in this genome)
(1) L-Methionine => S-Adenosyl-L-methionine. Orthophosphate + Diphosphate + S-Adenosyl-L-methionine <=> ATP + L-Methionine + H2O (R00177, EC 2.5.1.6). Catalysed by S-adenosylmethionine synthetase: metK (CT43_CH4787), CT43_P127036.
(2) S-Adenosyl-L-methionine <=> S-Adenosyl-L-homocysteine (R10404, EC 2.1.1.-). Catalysed by putative AdoMet-dependent methyltransferase: CT43_CH4392.
(3) S-Adenosyl-L-homocysteine => S-Ribosyl-L-homocysteine. S-Adenosyl-L-homocysteine + H2O <=> S-Ribosyl-L-homocysteine + Adenine (R00194, EC 3.2.2.9). Catalysed by adenosylhomocysteine nucleosidase: CT43_CH2487, CT43_CH2861, CT43_CH3236, CT43_CH4391.
(4) S-Ribosyl-L-homocysteine => L-Homocysteine. S-Ribosyl-L-homocysteine <=> (S)-4,5-Dihydroxypentane-2,3-dione + L-Homocysteine (R01291, EC 4.4.1.21). Catalysed by S-ribosylhomocysteine lyase: luxS (CT43_CH4822).
(5) L-Homocysteine => L-Cystathionine. O-Acetyl-L-serine + L-Homocysteine <=> L-Cystathionine + Acetate (R10305, EC 2.5.1.134). Catalysed by cystathionine beta-synthase (O-acetyl-L-serine): cysM (CT43_CH4390).
(6) L-Cystathionine => L-Cysteine. L-Cystathionine + H2O <=> L-Cysteine + Ammonia + 2-Oxobutanoate (R01001, EC 4.4.1.1). Catalysed by cystathionine gamma-lyase / homocysteine desulfhydrase: CT43_CH4389.

## Pentose phosphate pathway, non-oxidative phase, fructose-6P => ribose-5P (module M00007, complete in this genome)
(1) D-Fructose 6-phosphate + D-Glyceraldehyde 3-phosphate <=> D-Erythrose 4-phosphate + D-Xylulose 5-phosphate (R01067, EC 2.2.1.1). Catalysed by transketolase: tkt1 (CT43_CH3304), tkt2 (CT43_CH3627).
(2) D-Erythrose 4-phosphate + D-Fructose 6-phosphate <=> Sedoheptulose 7-phosphate + D-Glyceraldehyde 3-phosphate. Sedoheptulose 7-phosphate + D-Glyceraldehyde 3-phosphate <=> D-Erythrose 4-phosphate + D-Fructose 6-phosphate (R08575, EC 2.2.1.2). Catalysed by transaldolase: CT43_CH0594, CT43_CH3302.
(3) Sedoheptulose 7-phosphate + D-Glyceraldehyde 3-phosphate <=> D-Ribose 5-phosphate + D-Xylulose 5-phosphate (R01641, EC 2.2.1.1). Catalysed by transketolase: tkt1, tkt2.
(4) D-Xylulose 5-phosphate <=> D-Ribulose 5-phosphate. D-Ribulose 5-phosphate <=> D-Xylulose 5-phosphate (R01529, EC 5.1.3.1). Catalysed by ribulose-phosphate 3-epimerase: rpe (CT43_CH3860).
(5) D-Ribulose 5-phosphate <=> D-Ribose 5-phosphate. D-Ribose 5-phosphate <=> D-Ribulose 5-phosphate (R01056, EC 5.3.1.6). Catalysed by ribose 5-phosphate isomerase A: rpiA (CT43_CH2784); ribose 5-phosphate isomerase B: CT43_CH5358.

## Citrate cycle, first carbon oxidation, oxaloacetate => 2-oxoglutarate (module M00010, complete in this genome)
(1) Oxaloacetate + Acetyl-CoA => Citrate. Citrate + CoA <=> Acetyl-CoA + H2O + Oxaloacetate (R00351, EC 2.3.3.1, 2.3.3.5). Catalysed by citrate synthase: mmgD (CT43_CH2248); 2-methylcitrate synthase: citZ (CT43_CH4614).
(2) Citrate => Isocitrate. Citrate <=> cis-Aconitate + H2O (R01325, EC 4.2.1.3). Catalysed by aconitate hydratase A / 2-methylisocitrate dehydratase: acnA (CT43_CH3562). Then: Isocitrate <=> cis-Aconitate + H2O (R01900, EC 4.2.1.3). Catalysed by aconitate hydratase A / 2-methylisocitrate dehydratase: acnA. Alternatively: Citrate <=> Isocitrate (R01324, EC 4.2.1.3). Catalysed by aconitate hydratase A / 2-methylisocitrate dehydratase: acnA.
(3) Isocitrate => 2-Oxoglutarate. Isocitrate + NADP+ <=> Oxalosuccinate + NADPH + H+ (R01899, EC 1.1.1.42). Catalysed by isocitrate dehydrogenase: citC (CT43_CH4613). Then: Oxalosuccinate <=> 2-Oxoglutarate + CO2 (R00268, EC 1.1.1.42). Catalysed by isocitrate dehydrogenase: citC. Alternatively: Isocitrate + NADP+ <=> 2-Oxoglutarate + CO2 + NADPH + H+ (R00267, EC 1.1.1.42). Catalysed by isocitrate dehydrogenase: citC.

## Proline biosynthesis, glutamate => proline (module M00015, complete in this genome)
(1) L-Glutamate => L-Glutamyl 5-phosphate. ATP + L-Glutamate <=> ADP + L-Glutamyl 5-phosphate (R00239, EC 2.7.2.11). Catalysed by glutamate 5-kinase: proB (CT43_CH2975).
(2) L-Glutamyl 5-phosphate => L-Glutamate 5-semialdehyde. L-Glutamate 5-semialdehyde + Orthophosphate + NADP+ <=> L-Glutamyl 5-phosphate + NADPH + H+ (R03313, EC 1.2.1.41). Catalysed by glutamate-5-semialdehyde dehydrogenase: proA (CT43_CH2974).
(3) L-Glutamate 5-semialdehyde => (S)-1-Pyrroline-5-carboxylate. L-Glutamate 5-semialdehyde <=> (S)-1-Pyrroline-5-carboxylate + H2O (R03314). Non-enzymatic.
(4) (S)-1-Pyrroline-5-carboxylate => L-Proline. L-Proline + NADP+ <=> (S)-1-Pyrroline-5-carboxylate + NADPH + H+ (R01251, EC 1.5.1.2). Catalysed by pyrroline-5-carboxylate reductase: CT43_CH0184, proC1 (CT43_CH2428), proC1 (CT43_CH2976), proC3 (CT43_CH4150).

## Arginine biosynthesis, ornithine => arginine (module M00844, complete in this genome)
(1) Carbamoyl phosphate + L-Ornithine => L-Citrulline. Carbamoyl phosphate + L-Ornithine <=> Orthophosphate + L-Citrulline (R01398, EC 2.1.3.3). Catalysed by ornithine carbamoyltransferase: argF_2 (CT43_CH0351), argF_1 (CT43_CH4142).
(2) L-Citrulline + L-Aspartate => N-(L-Arginino)succinate. ATP + L-Citrulline + L-Aspartate <=> AMP + Diphosphate + N-(L-Arginino)succinate (R01954, EC 6.3.4.5). Catalysed by argininosuccinate synthase: argG (CT43_CH4651).
(3) N-(L-Arginino)succinate => L-Arginine + Fumarate. N-(L-Arginino)succinate <=> Fumarate + L-Arginine (R01086, EC 4.3.2.1). Catalysed by argininosuccinate lyase: argH1 (CT43_CH3493), argH2 (CT43_CH4650).

## Cysteine biosynthesis, serine => cysteine (module M00021, complete in this genome)
(1) L-Serine => O-Acetyl-L-serine. L-Serine + Acetyl-CoA <=> O-Acetyl-L-serine + CoA (R00586, EC 2.3.1.30). Catalysed by serine O-acetyltransferase: cysE (CT43_CH0085).
(2) O-Acetyl-L-serine + Hydrogen sulfide => L-Cysteine. O-Acetyl-L-serine + Hydrogen sulfide <=> L-Cysteine + Acetate (R00897, EC 2.5.1.47). Catalysed by cysteine synthase: cysK1 (CT43_CH0063), cysK2 (CT43_CH1698), CT43_CH2928.

## Lysine biosynthesis, succinyl-DAP pathway, aspartate => lysine (module M00016, partly present)
(1) L-Aspartate => 4-Phospho-L-aspartate. Reaction R00480 (dapG1, dapG2), as in step 1 of module M00525.
(2) 4-Phospho-L-aspartate => L-Aspartate 4-semialdehyde. Reaction R02291 (asd), as in step 2 of module M00525.
(3) L-Aspartate 4-semialdehyde => (2S,4S)-4-Hydroxy-2,3,4,5-tetrahydrodipicolinate. Reaction R10147 (dapA1, dapA2), as in step 3 of module M00525.
(4) (2S,4S)-4-Hydroxy-2,3,4,5-tetrahydrodipicolinate => 2,3,4,5-Tetrahydrodipicolinate. Reaction R04198 (dapB), as in step 4 of module M00525. Alternatively: Reaction R04199 (dapB), as in step 4 of module M00525.
(5) 2,3,4,5-Tetrahydrodipicolinate => N-Succinyl-2-L-amino-6-oxoheptanedioate. Reaction R04365. No gene is listed for this step.
(6) N-Succinyl-2-L-amino-6-oxoheptanedioate => N-Succinyl-LL-2,6-diaminoheptanedioate. N-Succinyl-LL-2,6-diaminoheptanedioate + 2-Oxoglutarate <=> N-Succinyl-2-L-amino-6-oxoheptanedioate + L-Glutamate (R04475, EC 2.6.1.17). Catalysed by acetylornithine/N-succinyldiaminopimelate aminotransferase: CT43_CH3005, argD.
(7) N-Succinyl-LL-2,6-diaminoheptanedioate => LL-2,6-Diaminoheptanedioate. N-Succinyl-LL-2,6-diaminoheptanedioate + H2O <=> Succinate + LL-2,6-Diaminoheptanedioate (R02734, EC 3.5.1.18). Catalysed by succinyl-diaminopimelate desuccinylase: CT43_CH4726.
(8) LL-2,6-Diaminoheptanedioate => meso-2,6-Diaminoheptanedioate. Reaction R02735 (dapF), as in step 8 of module M00525.
(9) meso-2,6-Diaminoheptanedioate => L-Lysine. Reaction R00451 (lysA), as in step 9 of module M00525.

## Isoleucine biosynthesis, pyruvate => 2-oxobutanoate (module M00535, partly present)
(1) Pyruvate => (R)-2-Methylmalate. Reaction R07399. No gene is listed for this step.
(2) (R)-2-Methylmalate => 2-Methylmaleate. (R)-2-Methylmalate <=> 2-Methylmaleate + H2O (R03896, EC 4.2.1.35). Catalysed by 3-isopropylmalate/(R)-2-methylmalate dehydratase large subunit: leuC (CT43_CH1331); 3-isopropylmalate/(R)-2-methylmalate dehydratase small subunit: leuD (CT43_CH1332).
(3) 2-Methylmaleate => D-erythro-3-Methylmalate. 2-Methylmaleate + H2O <=> D-erythro-3-Methylmalate (R03898, EC 4.2.1.35). Catalysed by 3-isopropylmalate/(R)-2-methylmalate dehydratase large subunit: leuC; 3-isopropylmalate/(R)-2-methylmalate dehydratase small subunit: leuD.
(4) D-erythro-3-Methylmalate => 2-Oxobutanoate. 2-Oxobutanoate + CO2 + NADH + H+ <=> D-erythro-3-Methylmalate + NAD+ (R00994, EC 1.1.1.85). Catalysed by 3-isopropylmalate dehydrogenase: leuB (CT43_CH1330).

## Serine biosynthesis, glycerate-3P => serine (module M00020, partly present)
(1) 3-Phospho-D-glycerate <=> 3-Phosphonooxypyruvate. 3-Phospho-D-glycerate + NAD+ <=> 3-Phosphonooxypyruvate + NADH + H+ (R01513, EC 1.1.1.95). Catalysed by D-3-phosphoglycerate dehydrogenase / 2-oxoglutarate reductase: CT43_CH3195.
(2) 3-Phosphonooxypyruvate <=> O-Phospho-L-serine. O-Phospho-L-serine + 2-Oxoglutarate <=> 3-Phosphonooxypyruvate + L-Glutamate (R04173, EC 2.6.1.52). Catalysed by phosphoserine aminotransferase: serC (CT43_CH3196).
(3) O-Phospho-L-serine => L-Serine. Reaction R00582. No gene is listed for this step.

## Formaldehyde assimilation, ribulose monophosphate pathway (module M00345, partly present)
(1) D-Ribulose 5-phosphate + Formaldehyde <=> D-arabino-Hex-3-ulose 6-phosphate. Reaction R05338. No gene is listed for this step.
(2) D-arabino-Hex-3-ulose 6-phosphate <=> D-Fructose 6-phosphate. Reaction R05339. No gene is listed for this step.
(3) D-Fructose 6-phosphate <=> D-Fructose 1,6-bisphosphate. ATP + D-Fructose 6-phosphate <=> ADP + D-Fructose 1,6-bisphosphate (R00756, EC 2.7.1.11). Catalysed by 6-phosphofructokinase 1: pfkA (CT43_CH4619).
(4) D-Fructose 1,6-bisphosphate <=> D-Glyceraldehyde 3-phosphate. D-Fructose 1,6-bisphosphate <=> Glycerone phosphate + D-Glyceraldehyde 3-phosphate (R01068, EC 4.1.2.13). Catalysed by fructose-bisphosphate aldolase, class II: fba2 (CT43_CH5375).

## Further reactions
* N-Acetyl-L-citrulline => L-Citrulline. N-Acetyl-L-citrulline + H2O <=> Acetate + L-Citrulline (R09107, EC 3.5.1.16). Catalysed by acetylornithine deacetylase: CT43_CH2214.
* 2,3,4,5-Tetrahydrodipicolinate => LL-2,6-Diaminoheptanedioate. LL-2,6-Diaminoheptanedioate + 2-Oxoglutarate <=> 2,3,4,5-Tetrahydrodipicolinate + L-Glutamate + H2O (R07613, EC 2.6.1.83). Catalysed by LL-diaminopimelate aminotransferase: CT43_CH2892.
* L-Threonine => 2-Oxobutanoate. L-Threonine <=> 2-Oxobutanoate + Ammonia (R00996, EC 4.3.1.19). Catalysed by threonine dehydratase: ilvA (CT43_CH1716), tdcB (CT43_CH2376).
* L-Arginine => L-Ornithine + Urea. L-Arginine + H2O <=> L-Ornithine + Urea (R00551, EC 3.5.3.1). Catalysed by arginase: rocF (CT43_CH0151).
* O-Phospho-L-homoserine => L-Threonine. O-Phospho-L-homoserine + H2O <=> L-Threonine + Orthophosphate (R01466, EC 4.2.3.1). Catalysed by threonine synthase: thrC (CT43_CH1922).
* Chorismate <=> Prephenate (R01715, EC 5.4.99.5). Catalysed by 3-deoxy-7-phosphoheptulonate synthase / chorismate mutase: CT43_CH2945.
* Prephenate => Phenylpyruvate. Prephenate <=> Phenylpyruvate + H2O + CO2 (R01373, EC 4.2.1.51). Catalysed by prephenate dehydratase: pheA (CT43_CH4449).
* Phenylpyruvate => L-Phenylalanine. L-Phenylalanine + 2-Oxoglutarate <=> Phenylpyruvate + L-Glutamate (R00694, EC 2.6.1.1, 2.6.1.9). Catalysed by aspartate aminotransferase: aspB (CT43_CH1472); histidinol-phosphate aminotransferase: hisC1, hisC2.
* Prephenate => 3-(4-Hydroxyphenyl)pyruvate. Prephenate + NAD+ <=> 3-(4-Hydroxyphenyl)pyruvate + CO2 + NADH + H+ (R01728, EC 1.3.1.12). Catalysed by prephenate dehydrogenase: tyrA (CT43_CH2942).
* 3-(4-Hydroxyphenyl)pyruvate => L-Tyrosine. L-Tyrosine + 2-Oxoglutarate <=> 3-(4-Hydroxyphenyl)pyruvate + L-Glutamate (R00734, EC 2.6.1.1, 2.6.1.9). Catalysed by aspartate aminotransferase: aspB; histidinol-phosphate aminotransferase: hisC1, hisC2.
* L-Arogenate => L-Phenylalanine. L-Arogenate <=> L-Phenylalanine + H2O + CO2 (R00691, EC 4.2.1.51). Catalysed by prephenate dehydratase: pheA.
* D-Ribose 5-phosphate => 5-Phospho-alpha-D-ribose 1-diphosphate. ATP + D-Ribose 5-phosphate <=> AMP + 5-Phospho-alpha-D-ribose 1-diphosphate (R01049, EC 2.7.6.1). Catalysed by ribose-phosphate pyrophosphokinase: CT43_CH0045.
* Pyruvate => Oxaloacetate. ATP + Pyruvate + HCO3- <=> ADP + Orthophosphate + Oxaloacetate (R00344, EC 6.4.1.1). Catalysed by pyruvate carboxylase: pyc (CT43_CH3953).
* 3-Methyl-2-oxobutanoic acid => alpha-Isopropylmalate. alpha-Isopropylmalate + CoA <=> Acetyl-CoA + 3-Methyl-2-oxobutanoic acid + H2O (R01213, EC 2.3.3.13). Catalysed by 2-isopropylmalate synthase: leuA (CT43_CH1329).
* alpha-Isopropylmalate => (2R,3S)-3-Isopropylmalate. (2R,3S)-3-Isopropylmalate <=> alpha-Isopropylmalate (R10170, EC 4.2.1.33). Catalysed by 3-isopropylmalate/(R)-2-methylmalate dehydratase large subunit: leuC; 3-isopropylmalate/(R)-2-methylmalate dehydratase small subunit: leuD.
* (2R,3S)-3-Isopropylmalate => 4-Methyl-2-oxopentanoate. (2R,3S)-3-Isopropylmalate + NAD+ <=> 4-Methyl-2-oxopentanoate + CO2 + NADH + H+ (R10052, EC 1.1.1.85). Catalysed by 3-isopropylmalate dehydrogenase: leuB.
* L-Aspartate <=> Oxaloacetate. L-Aspartate + 2-Oxoglutarate <=> Oxaloacetate + L-Glutamate (R00355, EC 2.6.1.1). Catalysed by aspartate aminotransferase: aspB.
* L-Aspartate => L-Asparagine. ATP + L-Aspartate + Ammonia <=> AMP + Diphosphate + L-Asparagine (R00483, EC 6.3.1.1). Catalysed by aspartate--ammonia ligase: asnA (CT43_CH1681).
* L-Aspartate => L-Asparagine. ATP + L-Aspartate + L-Glutamine + H2O <=> AMP + Diphosphate + L-Asparagine + L-Glutamate (R00578, EC 6.3.5.4). Catalysed by asparagine synthase (glutamine-hydrolysing): asnO1 (CT43_CH1089), asnO2 (CT43_CH1628), asnO3 (CT43_CH2169).
* L-Glutamate => L-Glutamine. ATP + L-Glutamate + Ammonia <=> ADP + Orthophosphate + L-Glutamine (R00253, EC 6.3.1.2). Catalysed by glutamine synthetase: glnA (CT43_CH3641).
* L-Glutamine => L-Glutamate. 2 L-Glutamate + NADP+ <=> L-Glutamine + 2-Oxoglutarate + NADPH + H+ (R00114, EC 1.4.1.13). Catalysed by glutamate synthase (NADPH) large chain: CT43_CH0452.
* Glycine <=> L-Serine. 5,10-Methylenetetrahydrofolate + Glycine + H2O <=> Tetrahydrofolate + L-Serine (R00945, EC 2.1.2.1). Catalysed by glycine hydroxymethyltransferase: glyA (CT43_CH5356).
* L-Serine => Pyruvate. L-Serine <=> Pyruvate + Ammonia (R00220, EC 4.3.1.17, 4.3.1.19). Catalysed by L-serine dehydratase: sdaAA2 (CT43_CH4151), sdaAB2 (CT43_CH4152); threonine dehydratase: ilvA, tdcB.
* (S)-1-Pyrroline-5-carboxylate => L-Proline. L-Proline + NAD+ <=> (S)-1-Pyrroline-5-carboxylate + NADH + H+ (R01248, EC 1.5.1.2). Catalysed by pyrroline-5-carboxylate reductase: CT43_CH0184, proC1, proC3.
* O-Phospho-L-serine => L-Cysteine. O-Phospho-L-serine + Hydrogen sulfide <=> L-Cysteine + Orthophosphate (R07274, EC 2.5.1.47). Catalysed by cysteine synthase: cysK1, cysK2, CT43_CH2928.
* L-Phenylalanine => L-Tyrosine. Tetrahydrobiopterin + L-Phenylalanine + Oxygen <=> Dihydrobiopterin + L-Tyrosine + H2O (R01795, EC 1.14.16.1). Catalysed by phenylalanine-4-hydroxylase: CT43_CH4374.
* L-Histidinol => L-Histidine. L-Histidinol + 2 NAD+ + H2O <=> L-Histidine + 2 NADH + 2 H+ (R01158, EC 1.1.1.23). Catalysed by histidinol dehydrogenase: hisD.
* L-Leucine <=> 4-Methyl-2-oxopentanoate. L-Leucine + 2-Oxoglutarate <=> 4-Methyl-2-oxopentanoate + L-Glutamate (R01090, EC 2.6.1.42). Catalysed by branched-chain amino acid aminotransferase: ilvE1, ilvE2.

## Modules complete in this genome
* Lysine biosynthesis, DAP aminotransferase pathway, aspartate => lysine (M00527)
* Valine/isoleucine biosynthesis, pyruvate => valine / 2-oxobutanoate => isoleucine (M00019)
* Cysteine biosynthesis, serine => cysteine (M00021)
* Shikimate pathway, phosphoenolpyruvate + erythrose-4P => chorismate (M00022)
* Tryptophan biosynthesis, chorismate => tryptophan (M00023)
* Histidine biosynthesis, PRPP => histidine (M00026)
* Ornithine biosynthesis, glutamate => ornithine (M00028)
* Citrate cycle, first carbon oxidation, oxaloacetate => 2-oxoglutarate (M00010)
* Glycolysis, core module involving three-carbon compounds (M00002)
* PRPP biosynthesis, ribose-5P => PRPP (M00005)
* Lysine biosynthesis, acetyl-DAP pathway, aspartate => lysine (M00525)
* Pentose phosphate pathway, non-oxidative phase, fructose-6P => ribose-5P (M00007)
* Proline biosynthesis, glutamate => proline (M00015)
* Methionine biosynthesis, aspartate => homoserine => methionine (M00017)
* Threonine biosynthesis, aspartate => homoserine => threonine (M00018)
* Isoleucine biosynthesis, threonine => 2-oxobutanoate => isoleucine (M00570)
* Leucine biosynthesis, 2-oxoisovalerate => 2-oxoisocaproate (M00432)
* Cysteine biosynthesis, methionine => cysteine (M00609)
* Arginine biosynthesis, ornithine => arginine (M00844)
